One subsystem of S96_minglc_871_04-11-2021 (andreas-wagner-uzh/community-assembly-2022), a genome-scale metabolic model of an organism or community that the file does not name: 775 reactions (part 2 of 3).
The model file names no subsystems; reactions are grouped by the subsystem or pathway that their identifiers have in BiGG, VMH, KEGG or MetaCyc, so a group may be only a fragment of its pathway.

- lac-L [extracellular space] <=> lac-L [periplasm]. ijo1366_T_ECOLI_1924_L_LACtex, no gene assigned.
- H+ [periplasm] + lac-L [periplasm] <=> H+ [cytosol] + lac-L [cytosol]. ijo1366_T_ECOLI_1851_L_LACt2rpp, no gene assigned.
- H+ [periplasm] + fecrm [extracellular space] => H+ [cytosol] + fecrm [periplasm]. ijo1366_T_ECOLI_1744_FECRMtonex, no gene assigned.
- H2O [cytosol] + ATP [cytosol] + fecrm [periplasm] => ADP [cytosol] + Phosphate [cytosol] + H+ [cytosol] + fecrm [cytosol]. ijo1366_T_ECOLI_1556_FECRMabcpp, no gene assigned.
- H+ [periplasm] + Aerobactin minus Fe3 [cytosol] => H+ [cytosol] + arbtn [periplasm]. ijo1366_T_ECOLI_1505_ARBTNtpp, no gene assigned.
- H+ [periplasm] + arbtn [periplasm] => H+ [cytosol] + arbtn [extracellular space]. ijo1366_T_ECOLI_1506_ARBTNtex, no gene assigned.
- g3pe [extracellular space] <=> Glycerophosphoethanolamine [periplasm]. ijo1366_T_ECOLI_1769_G3PEtex, no gene assigned.
- H2O [cytosol] + ATP [cytosol] + Glycerophosphoethanolamine [periplasm] => ADP [cytosol] + Phosphate [cytosol] + H+ [cytosol] + g3pe [cytosol]. ijo1366_T_ECOLI_1560_G3PEabcpp, no gene assigned.
- ppt [extracellular space] <=> ppt [periplasm]. ijo1366_T_ECOLI_2012_PPTtex, no gene assigned.
- xylu-L [extracellular space] <=> xylu-L [periplasm]. ijo1366_T_ECOLI_2073_XYLUtex, no gene assigned.
- H+ [periplasm] + xylu-L [periplasm] => H+ [cytosol] + xylu-L [cytosol]. ijo1366_T_ECOLI_1895_XYLUt2pp, no gene assigned.
- fru [extracellular space] <=> fru [periplasm]. ijo1366_T_ECOLI_1754_FRUtex, no gene assigned.
- Phosphoenolpyruvate [cytosol] + fru [periplasm] => Pyruvate [cytosol] + f1p [cytosol]. ijo1366_T_ECOLI_1755_FRUptspp, no gene assigned.
- Phosphoenolpyruvate [cytosol] + fru [periplasm] => Pyruvate [cytosol] + D-fructose-6-phosphate [cytosol]. ijo1366_T_ECOLI_1756_FRUpts2pp, no gene assigned.
- H+ [periplasm] + Enterochelin [cytosol] => H+ [cytosol] + enter [periplasm]. ijo1366_T_ECOLI_1721_FEENTERtpp, no gene assigned.
- H+ [periplasm] + enter [periplasm] => H+ [cytosol] + enter [extracellular space]. ijo1366_T_ECOLI_1722_FEENTERtex, no gene assigned.
- H2O [cytosol] + ATP [cytosol] + Phosphatidylglycerophosphate (dihexadecanoyl, n-C16:0) [cytosol] => ADP [cytosol] + Phosphate [cytosol] + H+ [cytosol] + pgp160 [periplasm]. ijo1366_T_ECOLI_1621_PGP160abcpp, no gene assigned.
- h2 [extracellular space] <=> h2 [periplasm]. ijo1366_T_ECOLI_1897_H2tex, no gene assigned.
- h2 [periplasm] <=> H2 [cytosol]. ijo1366_T_ECOLI_1898_H2tpp, no gene assigned.
- 2 H+ [cytosol] + H2 [cytosol] + 2dmmq8 [cytosol] => 2-Demethylmenaquinol 8 [cytosol] + 2 H+ [periplasm]. ijo1366_ECOLI_1421_HYD3pp_nottransport, no gene assigned.
- 2-Demethylmenaquinol 8 [cytosol] + H+ [periplasm] + tmao [periplasm] => H2O [periplasm] + tma [periplasm] + 2dmmq8 [cytosol]. ijo1366_ECOLI_1424_TMAOR2pp_nottransport, no gene assigned.
- NADH [cytosol] + 4 H+ [cytosol] + 2dmmq8 [cytosol] => 2-Demethylmenaquinol 8 [cytosol] + NAD [cytosol] + 3 H+ [periplasm]. ijo1366_ECOLI_1422_NADH18pp_nottransport, no gene assigned.
- 2-Demethylmenaquinol 8 [cytosol] + DMSO [periplasm] => H2O [periplasm] + Methyl sulfide [periplasm] + 2dmmq8 [cytosol]. ijo1366_ECOLI_1423_DMSOR2pp_nottransport, no gene assigned.
- no3 [extracellular space] <=> Nitrate [periplasm]. ijo1366_T_ECOLI_1986_NO3tex, no gene assigned.
- thym [extracellular space] <=> thym [periplasm]. ijo1366_T_ECOLI_2041_THYMtex, no gene assigned.
- H2O [cytosol] + ATP [cytosol] + lipa [cytosol] => ADP [cytosol] + Phosphate [cytosol] + H+ [cytosol] + lipa [periplasm]. ijo1366_ECOLI_1580_LIPAabcpp_nottransport, no gene assigned.
- lipa [periplasm] => lipa [extracellular space]. ECOLI_1932_LIPAtex_nottransport, no gene assigned.
- H2O [cytosol] + ATP [cytosol] + lipa [periplasm] => ADP [cytosol] + Phosphate [cytosol] + H+ [cytosol] + lipa [extracellular space]. Lipid A transport via ABC system (periplasm to extracellular), no gene assigned.
- f6p [extracellular space] <=> f6p [periplasm]. ijo1366_T_ECOLI_1728_F6Ptex, no gene assigned.
- 2 Phosphate [cytosol] + f6p [periplasm] => 2 Phosphate [periplasm] + D-fructose-6-phosphate [cytosol]. ijo1366_T_ECOLI_1729_F6Pt6_2pp, no gene assigned.
- H2O [cytosol] + ATP [cytosol] + Phosphatidylethanolamine (dioctadecanoyl, n-C18:0) [cytosol] => ADP [cytosol] + Phosphate [cytosol] + H+ [cytosol] + pe180 [periplasm]. ijo1366_T_ECOLI_1609_PE180abcpp, no gene assigned.
- ADP [cytosol] + Phosphate [cytosol] + 4 H+ [periplasm] <=> H2O [cytosol] + ATP [cytosol] + 3 H+ [cytosol]. ijo1366_ECOLI_1474_ATPS4rpp_nottransport, no gene assigned.
- ile-L [extracellular space] <=> ile-L [periplasm]. ijo1366_T_ECOLI_1914_ILEtex, no gene assigned.
- H+ [periplasm] + ile-L [periplasm] <=> H+ [cytosol] + L-Isoleucine [cytosol]. ijo1366_T_ECOLI_1844_ILEt2rpp, no gene assigned.
- H2O [cytosol] + ATP [cytosol] + ile-L [periplasm] => ADP [cytosol] + Phosphate [cytosol] + H+ [cytosol] + L-Isoleucine [cytosol]. ijo1366_T_ECOLI_1574_ILEabcpp, no gene assigned.
- mg2 [extracellular space] <=> mg2 [periplasm]. ijo1366_T_ECOLI_1954_MG2tex, no gene assigned.
- 2 H+ [cytosol] + mg2 [periplasm] <=> 2 H+ [periplasm] + Mg [cytosol]. ijo1366_T_ECOLI_1362_MG2t3_2pp, no gene assigned.
- mg2 [periplasm] => Mg [cytosol]. ijo1366_T_ECOLI_1955_MG2tpp, no gene assigned.
- H2O [cytosol] + ATP [cytosol] + mg2 [periplasm] => ADP [cytosol] + Phosphate [cytosol] + H+ [cytosol] + Mg [cytosol]. ijo1366_T_ECOLI_1591_MG2uabcpp, no gene assigned.
- cgly [extracellular space] <=> cgly [periplasm]. ijo1366_T_ECOLI_1654_CGLYtex, no gene assigned.
- H2O [cytosol] + ATP [cytosol] + cgly [periplasm] => ADP [cytosol] + Phosphate [cytosol] + H+ [cytosol] + cgly [cytosol]. ijo1366_T_ECOLI_1527_CGLYabcpp, no gene assigned.
- indole [extracellular space] <=> indole [periplasm]. ijo1366_T_ECOLI_1916_INDOLEtex, no gene assigned.
- H+ [periplasm] + indole [periplasm] <=> H+ [cytosol] + indole [cytosol]. ijo1366_T_ECOLI_1845_INDOLEt2rpp, no gene assigned.
- H+ [cytosol] + indole [cytosol] => H+ [periplasm] + indole [periplasm]. ijo1366_T_ECOLI_1837_INDOLEt2pp, no gene assigned.
- adn [extracellular space] <=> adn [periplasm]. ijo1366_T_ECOLI_1469_ADNtex, no gene assigned.
- H+ [periplasm] + adn [periplasm] <=> H+ [cytosol] + adn [cytosol]. ijo1366_T_ECOLI_1471_ADNt2rpp, no gene assigned.
- H+ [periplasm] + adn [periplasm] => H+ [cytosol] + adn [cytosol]. ijo1366_T_ECOLI_1470_ADNt2pp, no gene assigned.
- 12dgr160 [periplasm] => 1,2-Diacyl-sn-glycerol (dihexadecanoyl, n-C16:0) [cytosol]. ijo1366_T_ECOLI_1384_12DGR160tipp, no gene assigned.
- O2 [periplasm] <=> O2 [cytosol]. ijo1366_T_ECOLI_1991_O2tpp, no gene assigned.
- n2o [extracellular space] <=> n2o [periplasm]. ijo1366_T_ECOLI_1966_N2Otex, no gene assigned.
- n2o [periplasm] <=> n2o [cytosol]. ijo1366_T_ECOLI_1967_N2Otpp, no gene assigned.
- lyx-L [extracellular space] <=> lyx-L [periplasm]. ijo1366_T_ECOLI_1934_LYXtex, no gene assigned.
- H+ [periplasm] + lyx-L [periplasm] => H+ [cytosol] + lyx-L [cytosol]. ijo1366_T_ECOLI_1857_LYXt2pp, no gene assigned.
- 3hcinnm [extracellular space] <=> 3hcinnm [periplasm]. ijo1366_T_ECOLI_1435_HCINNMtex, no gene assigned.
- 3hcinnm [periplasm] + H+ [periplasm] <=> 3-hydroxycinnamic acid [cytosol] + H+ [cytosol]. ijo1366_T_ECOLI_1436_HCINNMt2rpp, no gene assigned.
- acser [extracellular space] <=> acser [periplasm]. ijo1366_T_ECOLI_1466_ACSERtex, no gene assigned.
- 4hoxpacd [extracellular space] <=> 4hoxpacd [periplasm]. ijo1366_T_ECOLI_1443_4HOXPACDtex, no gene assigned.
- 2tdec7eg3p [periplasm] => 2-tetradec-7-enoyl-sn-glycerol 3-phosphate [cytosol]. ijo1366_T_ECOLI_1429_2AGPA141tipp, no gene assigned.
- 2agpg181 [periplasm] => 2-Acyl-sn-glycero-3-phosphoglycerol (n-C18:1) [cytosol]. ijo1366_T_ECOLI_1417_2AGPG181tipp, no gene assigned.
- cmp [extracellular space] <=> cmp [periplasm]. ijo1366_T_ECOLI_1660_CMPtex, no gene assigned.
- so2 [extracellular space] <=> so2 [periplasm]. ijo1366_T_ECOLI_2026_SO2tex, no gene assigned.
- so2 [periplasm] <=> so2 [cytosol]. ijo1366_T_ECOLI_2027_SO2tpp, no gene assigned.
- thrp [extracellular space] <=> thrp [periplasm]. ijo1366_T_ECOLI_2040_THRPtex, no gene assigned.
- fruur [extracellular space] <=> fruur [periplasm]. ijo1366_T_ECOLI_1759_FRUURtex, no gene assigned.
- H+ [periplasm] + fruur [periplasm] <=> H+ [cytosol] + fruur [cytosol]. ijo1366_T_ECOLI_1760_FRUURt2rpp, no gene assigned.
- tyrp [extracellular space] <=> tyrp [periplasm]. ijo1366_T_ECOLI_2053_TYRPtex, no gene assigned.
- H2O [cytosol] + ATP [cytosol] + 1,2-ditetradec-7-enoyl-sn-glycerol 3-phosphate [cytosol] => ADP [cytosol] + Phosphate [cytosol] + H+ [cytosol] + pa141 [periplasm]. ijo1366_T_ECOLI_1599_PA141abcpp, no gene assigned.
- tartr-L [extracellular space] <=> tartr-L [periplasm]. ijo1366_T_ECOLI_2035_TARTRtex, no gene assigned.
- H2O [cytosol] + ATP [cytosol] + kdo2lipid4 [cytosol] => ADP [cytosol] + Phosphate [cytosol] + H+ [cytosol] + kdo2lipid4 [periplasm]. ijo1366_T_ECOLI_1577_K2L4Aabcpp, no gene assigned.
- kdo2lipid4 [periplasm] => kdo2-lipid iva [extracellular space]. T_ECOLI_1922_K2L4Atex, no gene assigned.
- H2O [cytosol] + ATP [cytosol] + kdo2lipid4 [periplasm] => ADP [cytosol] + Phosphate [cytosol] + H+ [cytosol] + kdo2-lipid iva [extracellular space]. KDO(2)-lipid IV A transport via ABC system (periplasm to extracellular), no gene assigned.
- din [extracellular space] <=> din [periplasm]. ijo1366_T_ECOLI_1705_DINStex, no gene assigned.
- H+ [periplasm] + din [periplasm] => H+ [cytosol] + Deoxyinosine [cytosol]. ijo1366_T_ECOLI_1706_DINSt2pp, no gene assigned.
- 2odec11eg3p [periplasm] => 2-octadec-11-enoyl-sn-glycerol 3-phosphate [cytosol]. ijo1366_T_ECOLI_1427_2AGPA181tipp, no gene assigned.
- mso3 [extracellular space] <=> mso3 [periplasm]. ijo1366_T_ECOLI_1964_MSO3tex, no gene assigned.
- H2O [cytosol] + ATP [cytosol] + mso3 [periplasm] => ADP [cytosol] + Phosphate [cytosol] + H+ [cytosol] + mso3 [cytosol]. ijo1366_T_ECOLI_1593_MSO3abcpp, no gene assigned.
- 2tdecg3p [periplasm] => 2-tetradecanoyl-sn-glycerol 3-phosphate [cytosol]. ijo1366_T_ECOLI_1430_2AGPA140tipp, no gene assigned.
- LalaDgluMdap [extracellular space] <=> LalaDgluMdap [periplasm]. ijo1366_T_ECOLI_1925_3PEPTtex, no gene assigned.
- H2O [cytosol] + ATP [cytosol] + LalaDgluMdap [periplasm] => ADP [cytosol] + Phosphate [cytosol] + H+ [cytosol] + L-alanine-D-glutamate-meso-2,6-diaminoheptanedioate [cytosol]. ijo1366_ECOLI_1926_3PEPTabcpp_nottransport, no gene assigned.
- galctn-D [extracellular space] <=> galctn-D [periplasm]. ijo1366_T_ECOLI_1781_GALCTNtex, no gene assigned.
- H+ [periplasm] + galctn-D [periplasm] => H+ [cytosol] + galctn-D [cytosol]. ijo1366_T_ECOLI_1782_GALCTNt2pp, no gene assigned.
- dgsn [extracellular space] <=> Deoxyguanosine [periplasm]. ijo1366_T_ECOLI_1700_DGSNtex, no gene assigned.
- H+ [periplasm] + Deoxyguanosine [periplasm] => H+ [cytosol] + Deoxyguanosine [cytosol]. ijo1366_T_ECOLI_1701_DGSNt2pp, no gene assigned.
- hdcea [extracellular space] => hdcea [periplasm]. ijo1366_T_ECOLI_1906_HDCEAtexi, no gene assigned.
- ATP [cytosol] + CoA [cytosol] + H+ [periplasm] + hdcea [periplasm] => PPi [cytosol] + AMP [cytosol] + H+ [cytosol] + Hexadecenoyl-CoA (n-C16:1CoA) [cytosol]. ijo1366_ECOLI_1532_FACOAL161t2pp_nottransport, no gene assigned.
- 2ddecg3p [periplasm] => 2-dodecanoyl-sn-glycerol 3-phosphate [cytosol]. ijo1366_T_ECOLI_1418_2AGPA120tipp, no gene assigned.
- h [extracellular space] <=> H+ [periplasm]. ijo1366_T_ECOLI_1838_Htex, no gene assigned.
- 2agpg180 [periplasm] => 2-Acyl-sn-glycero-3-phosphoglycerol (n-C18:0) [cytosol]. ijo1366_T_ECOLI_1416_2AGPG180tipp, no gene assigned.
- H2O [periplasm] <=> H2O [cytosol]. ijo1366_T_ECOLI_1901_H2Otpp, no gene assigned.
- 2 uaagmda [cytosol] => 2 H+ [cytosol] + 2 C03543 [cytosol] + murein5p5p [periplasm]. T_ECOLI_1374_MPTG, no gene assigned.
- uaagmda [cytosol] + murein5p5p [periplasm] => H+ [cytosol] + C03543 [cytosol] + murein5p5p5p [periplasm]. ECOLI_1965_MPTG2_nottransport, no gene assigned.
- uaagmda [cytosol] + murein5p5p [periplasm] => H+ [cytosol] + udcpdp [cytosol] + murein5p5p5p [periplasm]. Murein polymerizing transglycosylase 2 (three linked units), no gene assigned.
- glcr [extracellular space] <=> glcr [periplasm]. ijo1366_T_ECOLI_1802_GLCRtex, no gene assigned.
- H+ [periplasm] + glcr [periplasm] <=> H+ [cytosol] + glcr [cytosol]. ijo1366_T_ECOLI_1803_GLCRt2rpp, no gene assigned.
- H+ [periplasm] + adocbl [extracellular space] => H+ [cytosol] + adocbl [periplasm]. ijo1366_T_ECOLI_1472_ADOCBLtonex, no gene assigned.
- H2O [cytosol] + ATP [cytosol] + adocbl [periplasm] => ADP [cytosol] + Phosphate [cytosol] + H+ [cytosol] + adocbl [cytosol]. ijo1366_T_ECOLI_1473_ADOCBLabcpp, no gene assigned.
- 12dgr161 [periplasm] => 1,2-Diacyl-sn-glycerol (dihexadec-9-enoyl, n-C16:1) [cytosol]. ijo1366_T_ECOLI_1385_12DGR161tipp, no gene assigned.
- eca4colipa [periplasm] => eca4colipa [extracellular space]. ECOLI_1719_ECA4COLIPAtex_nottransport, no gene assigned.
- H2O [cytosol] + ATP [cytosol] + Phosphatidylethanolamine (dioctadec-11-enoyl, n-C18:1) [cytosol] => ADP [cytosol] + Phosphate [cytosol] + H+ [cytosol] + pe181 [periplasm]. ijo1366_T_ECOLI_1610_PE181abcpp, no gene assigned.
- ptrc [extracellular space] <=> ptrc [periplasm]. ijo1366_T_ECOLI_2017_PTRCtex, no gene assigned.
- H2O [cytosol] + ATP [cytosol] + ptrc [periplasm] => ADP [cytosol] + Phosphate [cytosol] + H+ [cytosol] + Putrescine [cytosol]. ijo1366_T_ECOLI_1629_PTRCabcpp, no gene assigned.
- H+ [periplasm] + ptrc [periplasm] => H+ [cytosol] + Putrescine [cytosol]. ijo1366_T_ECOLI_1873_PTRCt2pp, no gene assigned.
- 2odecg3p [periplasm] => 2-octadecanoyl-sn-glycerol 3-phosphate [cytosol]. ijo1366_T_ECOLI_1428_2AGPA180tipp, no gene assigned.
- H2O [cytosol] + ATP [cytosol] + Phosphatidylglycerophosphate (didodecanoyl, n-C12:0) [cytosol] => ADP [cytosol] + Phosphate [cytosol] + H+ [cytosol] + pgp120 [periplasm]. ijo1366_T_ECOLI_1618_PGP120abcpp, no gene assigned.
- 3ump [extracellular space] <=> 3ump [periplasm]. ijo1366_T_ECOLI_1439_3UMPtex, no gene assigned.
- glyc [cytosol] <=> glyc [periplasm]. ijo1366_T_ECOLI_1820_GLYCtpp, no gene assigned.
- glyc [extracellular space] <=> glyc [periplasm]. ijo1366_T_ECOLI_1821_GLYCtex, no gene assigned.
- h2o [extracellular space] <=> H2O [periplasm]. ijo1366_T_ECOLI_1900_H2Otex, no gene assigned.
- 12dgr140 [periplasm] => 1,2-Diacyl-sn-glycerol (ditetradecanoyl, n-C14:0) [cytosol]. ijo1366_T_ECOLI_1382_12DGR140tipp, no gene assigned.
- H+ [periplasm] + feenter [extracellular space] => H+ [cytosol] + feenter [periplasm]. ijo1366_T_ECOLI_1745_FEENTERtonex, no gene assigned.
- H2O [cytosol] + ATP [cytosol] + feenter [periplasm] => ADP [cytosol] + Phosphate [cytosol] + H+ [cytosol] + feenter [cytosol]. ijo1366_T_ECOLI_1557_FEENTERabcpp, no gene assigned.
- H+ [periplasm] + fecrm-un [cytosol] => H+ [cytosol] + fecrm-un [periplasm]. T_ECOLI_1742_FECRMUtpp, no gene assigned.
- H+ [periplasm] + fecrm-un [periplasm] => H+ [cytosol] + fecrm-un [extracellular space]. T_ECOLI_1743_FECRMUtex, no gene assigned.
- H+ [periplasm] + fecrm-un [periplasm] => H+ [cytosol] + fecrm-un [extracellular space]. Ferrichrome (minus Fe) secretion (to extracellular), no gene assigned.
- uri [extracellular space] <=> uri [periplasm]. ijo1366_T_ECOLI_2066_URItex, no gene assigned.
- H+ [periplasm] + uri [periplasm] => H+ [cytosol] + uri [cytosol]. ijo1366_T_ECOLI_1889_URIt2pp, no gene assigned.
- H+ [periplasm] + uri [periplasm] <=> H+ [cytosol] + uri [cytosol]. ijo1366_T_ECOLI_1890_URIt2rpp, no gene assigned.
- 2agpe160 [periplasm] => 2-Acyl-sn-glycero-3-phosphoethanolamine (n-C16:0) [cytosol]. ijo1366_T_ECOLI_1407_2AGPE160tipp, no gene assigned.
- csn [extracellular space] <=> csn [periplasm]. ijo1366_T_ECOLI_1675_CSNtex, no gene assigned.
- H+ [periplasm] + csn [periplasm] => H+ [cytosol] + csn [cytosol]. ijo1366_T_ECOLI_1676_CSNt2pp, no gene assigned.
- gal1p [extracellular space] <=> gal1p [periplasm]. ijo1366_T_ECOLI_1778_GAL1Ptex, no gene assigned.
- malt [extracellular space] => Maltose [periplasm]. ijo1366_T_ECOLI_1937_MALTtexi, no gene assigned.
- H2O [cytosol] + ATP [cytosol] + Maltose [periplasm] => ADP [cytosol] + Phosphate [cytosol] + H+ [cytosol] + Maltose [cytosol]. ijo1366_T_ECOLI_1582_MALTabcpp, no gene assigned.
- dad-2 [extracellular space] <=> dad-2 [periplasm]. ijo1366_T_ECOLI_1691_DADNtex, no gene assigned.
- H+ [periplasm] + dad-2 [periplasm] => H+ [cytosol] + dad-2 [cytosol]. ijo1366_T_ECOLI_1692_DADNt2pp, no gene assigned.
- skm [extracellular space] <=> skm [periplasm]. ijo1366_T_ECOLI_2025_SKMtex, no gene assigned.
- H+ [periplasm] + skm [periplasm] => H+ [cytosol] + skm [cytosol]. ijo1366_T_ECOLI_1878_SKMt2pp, no gene assigned.
- H2O [cytosol] + ATP [cytosol] + Phosphatidylethanolamine (dihexadec-9enoyl, n-C16:1) [cytosol] => ADP [cytosol] + Phosphate [cytosol] + H+ [cytosol] + pe161 [periplasm]. ijo1366_T_ECOLI_1608_PE161abcpp, no gene assigned.
- dha [extracellular space] <=> dha [periplasm]. ijo1366_T_ECOLI_1702_DHAtex, no gene assigned.
- dha [periplasm] <=> dha [cytosol]. ijo1366_T_ECOLI_1703_DHAtpp, no gene assigned.
- idon-L [extracellular space] <=> idon-L [periplasm]. ijo1366_T_ECOLI_1913_IDONtex, no gene assigned.
- H+ [periplasm] + idon-L [periplasm] <=> H+ [cytosol] + idon-L [cytosol]. ijo1366_T_ECOLI_1843_IDONt2rpp, no gene assigned.
- dimp [extracellular space] <=> dimp [periplasm]. ijo1366_T_ECOLI_1704_DIMPtex, no gene assigned.
- met-D [extracellular space] <=> met-D [periplasm]. ijo1366_T_ECOLI_1950_METDtex, no gene assigned.
- H2O [cytosol] + ATP [cytosol] + met-D [periplasm] => ADP [cytosol] + Phosphate [cytosol] + H+ [cytosol] + met-D [cytosol]. ijo1366_T_ECOLI_1587_METDabcpp, no gene assigned.
- Undecaprenyl phosphate-4-amino-4-deoxy-L-arabinose [cytosol] => uLa4n [periplasm]. ijo1366_ECOLI_2060_ULA4Ntppi_nottransport, no gene assigned.
- tmao [extracellular space] <=> tmao [periplasm]. ijo1366_T_ECOLI_2044_TMAOtex, no gene assigned.
- nh4 [periplasm] <=> NH3 [cytosol]. ijo1366_T_ECOLI_1977_NH4tpp, no gene assigned.
- ascb-L [extracellular space] <=> ascb-L [periplasm]. ijo1366_T_ECOLI_1511_ASCBtex, no gene assigned.
- ascb-L [periplasm] + Phosphoenolpyruvate [cytosol] => Pyruvate [cytosol] + L-ascorbate-6-phosphate [cytosol]. ijo1366_T_ECOLI_1512_ASCBptspp, no gene assigned.
- 2agpg161 [periplasm] => 2-Acyl-sn-glycero-3-phosphoglycerol (n-C16:1) [cytosol]. ijo1366_T_ECOLI_1415_2AGPG161tipp, no gene assigned.
- so4 [extracellular space] <=> so4 [periplasm]. ijo1366_T_ECOLI_2029_SO4tex, no gene assigned.
- H2O [cytosol] + ATP [cytosol] + so4 [periplasm] => ADP [cytosol] + Phosphate [cytosol] + Sulfate [cytosol] + H+ [cytosol]. ijo1366_T_ECOLI_1631_SULabcpp, no gene assigned.
- so4 [periplasm] + H+ [periplasm] => Sulfate [cytosol] + H+ [cytosol]. Sulfate transport in via proton symport (periplasm to cytoplasm), no gene assigned.
- udpacgal [extracellular space] <=> udpacgal [periplasm]. ijo1366_T_ECOLI_2056_UDPACGALtex, no gene assigned.
- ocdcea [extracellular space] => ocdcea [periplasm]. ijo1366_T_ECOLI_1994_OCDCEAtexi, no gene assigned.
- ATP [cytosol] + CoA [cytosol] + H+ [periplasm] + ocdcea [periplasm] => PPi [cytosol] + AMP [cytosol] + H+ [cytosol] + Octadecenoyl-CoA (n-C18:1CoA) [cytosol]. ijo1366_ECOLI_1535_FACOAL181t2pp_nottransport, no gene assigned.
- gdp [extracellular space] <=> gdp [periplasm]. ijo1366_T_ECOLI_1794_GDPtex, no gene assigned.
- H2O [cytosol] + ATP [cytosol] + Core oligosaccharide lipid A [cytosol] => ADP [cytosol] + Phosphate [cytosol] + H+ [cytosol] + colipa [periplasm]. ijo1366_ECOLI_1540_COLIPAabcpp_nottransport, no gene assigned.
- colipa [periplasm] => colipa [extracellular space]. ECOLI_1666_COLIPAtex_nottransport, no gene assigned.
- H2O [cytosol] + ATP [cytosol] + colipa [periplasm] => ADP [cytosol] + Phosphate [cytosol] + H+ [cytosol] + colipa [extracellular space]. Core oligosaccharide lipid A transport via ABC system (periplasm to extracellular), no gene assigned.
- lys-L [extracellular space] <=> lys-L [periplasm]. ijo1366_T_ECOLI_1933_LYStex, no gene assigned.
- lys-L [periplasm] + H+ [periplasm] => L-Lysine [cytosol] + H+ [cytosol]. ijo1366_T_ECOLI_1856_LYSt2pp, no gene assigned.
- L-Lysine [cytosol] + H+ [periplasm] => lys-L [periplasm] + H+ [cytosol]. ijo1366_T_ECOLI_1855_LYSt3pp, no gene assigned.
- lys-L [periplasm] + H+ [periplasm] + 15dap [cytosol] => L-Lysine [cytosol] + H+ [cytosol] + 15dap [periplasm]. ijo1366_T_ECOLI_1394_CADVtpp, no gene assigned.
- 15dap [extracellular space] <=> 15dap [periplasm]. ijo1366_T_ECOLI_1395_DAPtex, no gene assigned.
- H2O [cytosol] + ATP [cytosol] + lys-L [periplasm] => ADP [cytosol] + Phosphate [cytosol] + L-Lysine [cytosol] + H+ [cytosol]. ijo1366_T_ECOLI_1581_LYSabcpp, no gene assigned.
- 23ccmp [extracellular space] <=> 23ccmp [periplasm]. ijo1366_T_ECOLI_1397_23CCMPtex, no gene assigned.
- dmso [extracellular space] <=> DMSO [periplasm]. ijo1366_T_ECOLI_1708_DMSOtex, no gene assigned.
- asn-L [extracellular space] <=> asn-L [periplasm]. ijo1366_T_ECOLI_1513_ASNtex, no gene assigned.
- H2O [cytosol] + ATP [cytosol] + asn-L [periplasm] => ADP [cytosol] + Phosphate [cytosol] + H+ [cytosol] + L-Asparagine [cytosol]. ijo1366_T_ECOLI_1514_ASNabcpp, no gene assigned.
- H+ [periplasm] + asn-L [periplasm] <=> H+ [cytosol] + L-Asparagine [cytosol]. ijo1366_T_ECOLI_1515_ASNt2rpp, no gene assigned.
- gtp [extracellular space] <=> gtp [periplasm]. ijo1366_T_ECOLI_1833_GTPtex, no gene assigned.
- dopa [extracellular space] <=> dopa [periplasm]. ijo1366_T_ECOLI_1710_DOPAtex, no gene assigned.
- glc-D [extracellular space] <=> glc-D [periplasm]. ijo1366_T_ECOLI_1796_GLCtex, no gene assigned.
- glc-D [periplasm] + H+ [periplasm] => D-Glucose [cytosol] + H+ [cytosol]. ijo1366_T_ECOLI_1797_GLCt2pp, no gene assigned.
- glc-D [periplasm] + Phosphoenolpyruvate [cytosol] => Pyruvate [cytosol] + D-glucose-6-phosphate [cytosol]. ijo1366_T_ECOLI_1799_GLCptspp, no gene assigned.
- H2O [cytosol] + ATP [cytosol] + glc-D [periplasm] => ADP [cytosol] + Phosphate [cytosol] + D-Glucose [cytosol] + H+ [cytosol]. ijo1366_T_ECOLI_1565_GLCabcpp, no gene assigned.
- 23camp [extracellular space] <=> 23camp [periplasm]. ijo1366_T_ECOLI_1396_23CAMPtex, no gene assigned.
- glyc2p [extracellular space] <=> glyc2p [periplasm]. ijo1366_T_ECOLI_1822_GLYC2Ptex, no gene assigned.
- H2O [cytosol] + ATP [cytosol] + glyc2p [periplasm] => ADP [cytosol] + Phosphate [cytosol] + H+ [cytosol] + Glycerol 2-phosphate; C02979 [cytosol]. Sn-Glycerol 2-phosphate transport via ABC system (periplasm), no gene assigned.
- 3gmp [extracellular space] <=> 3gmp [periplasm]. ijo1366_T_ECOLI_1434_3GMPtex, no gene assigned.
- cobalt2 [extracellular space] <=> cobalt2 [periplasm]. ijo1366_T_ECOLI_1664_COBALT2tex, no gene assigned.
- cobalt2 [periplasm] => Co2+ [cytosol]. ijo1366_T_ECOLI_1665_COBALT2tpp, no gene assigned.
- H2O [cytosol] + ATP [cytosol] + Co2+ [cytosol] => ADP [cytosol] + Phosphate [cytosol] + H+ [cytosol] + cobalt2 [periplasm]. ijo1366_T_ECOLI_1539_COBALT2abcpp, no gene assigned.
- H+ [periplasm] + Co2+ [cytosol] => H+ [cytosol] + cobalt2 [periplasm]. ijo1366_T_ECOLI_1663_COBALT2t3pp, no gene assigned.
- 12dgr120 [periplasm] => 1,2-Diacyl-sn-glycerol (didodecanoyl, n-C12:0) [cytosol]. ijo1366_T_ECOLI_1381_12DGR120tipp, no gene assigned.
- gln-L [extracellular space] <=> gln-L [periplasm]. ijo1366_T_ECOLI_1807_GLNtex, no gene assigned.
- H2O [cytosol] + ATP [cytosol] + gln-L [periplasm] => ADP [cytosol] + Phosphate [cytosol] + L-Glutamine [cytosol] + H+ [cytosol]. ijo1366_T_ECOLI_1566_GLNabcpp, no gene assigned.
- 26dap-M [extracellular space] <=> 26dap-M [periplasm]. ijo1366_T_ECOLI_1402_26DAHtex, no gene assigned.
- H2O [cytosol] + ATP [cytosol] + 26dap-M [periplasm] => ADP [cytosol] + Phosphate [cytosol] + H+ [cytosol] + 26dap-M [cytosol]. ijo1366_T_ECOLI_1403_DAPabcpp, no gene assigned.
- H2O [cytosol] + ATP [cytosol] + Phosphatidylglycerophosphate (ditetradecanoyl, n-C14:0) [cytosol] => ADP [cytosol] + Phosphate [cytosol] + H+ [cytosol] + pgp140 [periplasm]. ijo1366_T_ECOLI_1619_PGP140abcpp, no gene assigned.
- Undecaprenyl-diphospho N-acetylglucosamine-N-acetylmannosaminuronate-N-acetamido-4,6-dideoxy-D-galactose [cytosol] => unagamuf [periplasm]. ijo1366_ECOLI_2062_ECAtpp_nottransport, no gene assigned.
- peamn [extracellular space] <=> peamn [periplasm]. ijo1366_T_ECOLI_2000_PEAMNtex, no gene assigned.
- r5p [extracellular space] <=> r5p [periplasm]. ijo1366_T_ECOLI_2019_R5Ptex, no gene assigned.
- k [extracellular space] <=> k [periplasm]. ijo1366_T_ECOLI_1921_Ktex, no gene assigned.
- H+ [periplasm] + k [periplasm] => H+ [cytosol] + K+ [cytosol]. ijo1366_T_ECOLI_1849_Kt2pp, no gene assigned.
- H2O [cytosol] + ATP [cytosol] + k [periplasm] => ADP [cytosol] + Phosphate [cytosol] + H+ [cytosol] + K+ [cytosol]. ijo1366_T_ECOLI_1576_Kabcpp, no gene assigned.
- ump [extracellular space] <=> ump [periplasm]. ijo1366_T_ECOLI_2061_UMPtex, no gene assigned.
- imp [extracellular space] <=> imp [periplasm]. ijo1366_T_ECOLI_1915_IMPtex, no gene assigned.
- mobd [extracellular space] <=> mobd [periplasm]. ijo1366_T_ECOLI_1962_MOBDtex, no gene assigned.
- H2O [cytosol] + ATP [cytosol] + mobd [periplasm] => ADP [cytosol] + Phosphate [cytosol] + H+ [cytosol] + Molybdate [cytosol]. ijo1366_T_ECOLI_1592_MOBDabcpp, no gene assigned.
- 2agpg140 [periplasm] => 2-Acyl-sn-glycero-3-phosphoglycerol (n-C14:0) [cytosol]. ijo1366_T_ECOLI_1412_2AGPG140tipp, no gene assigned.
- met-L [extracellular space] <=> met-L [periplasm]. ijo1366_T_ECOLI_1951_METtex, no gene assigned.
- H2O [cytosol] + ATP [cytosol] + met-L [periplasm] => ADP [cytosol] + Phosphate [cytosol] + L-Methionine [cytosol] + H+ [cytosol]. ijo1366_T_ECOLI_1588_METabcpp, no gene assigned.
- ura [extracellular space] <=> ura [periplasm]. ijo1366_T_ECOLI_2063_URAtex, no gene assigned.
- H+ [periplasm] + ura [periplasm] <=> H+ [cytosol] + ura [cytosol]. ijo1366_T_ECOLI_1888_URAt2rpp, no gene assigned.
- H+ [periplasm] + ura [periplasm] => H+ [cytosol] + ura [cytosol]. ijo1366_T_ECOLI_1887_URAt2pp, no gene assigned.
- inost [extracellular space] <=> inost [periplasm]. ijo1366_T_ECOLI_1917_INSTtex, no gene assigned.
- Chloride [extracellular space] <=> C00115 [periplasm]. T_ECOLI_1659_CLtex, no gene assigned.
- H+ [cytosol] + 2 C00115 [periplasm] => H+ [periplasm] + 2 C00115 [cytosol]. T_ECOLI_1358_CLt3_2pp, no gene assigned.
- 3amp [extracellular space] <=> 3amp [periplasm]. ijo1366_T_ECOLI_1432_3AMPtex, no gene assigned.
- h2o2 [extracellular space] <=> h2o2 [periplasm]. ijo1366_T_ECOLI_1902_H2O2tex, no gene assigned.
- 12ppd-R [extracellular space] <=> 12ppd-R [periplasm]. ijo1366_T_ECOLI_1388_12PPDRtex, no gene assigned.
- 12ppd-R [periplasm] <=> 12ppd-R [cytosol]. ijo1366_T_ECOLI_1389_12PPDRtpp, no gene assigned.
- H2O [cytosol] + ATP [cytosol] + Phosphatidylglycerol (ditetradec-7-enoyl, n-C14:1) [cytosol] => ADP [cytosol] + Phosphate [cytosol] + H+ [cytosol] + pg141 [periplasm]. ijo1366_T_ECOLI_1613_PG141abcpp, no gene assigned.
- g3pg [extracellular space] <=> g3pg [periplasm]. ijo1366_T_ECOLI_1770_G3PGtex, no gene assigned.
- H2O [cytosol] + ATP [cytosol] + g3pg [periplasm] => ADP [cytosol] + Phosphate [cytosol] + H+ [cytosol] + Glycerophosphoglycerol [cytosol]. ijo1366_T_ECOLI_1561_G3PGabcpp, no gene assigned.
- 4-hydroxy-5-methyl-3(2H)-furanone [cytosol] => 4-hydroxy-5-methyl-3(2H)-furanone [extracellular space]. T_ECOLI_1049_DM_HMFURN, no gene assigned.
- H2O [cytosol] + ATP [cytosol] + 1,2-dioctadecanoyl-sn-glycerol 3-phosphate [cytosol] => ADP [cytosol] + Phosphate [cytosol] + H+ [cytosol] + pa180 [periplasm]. ijo1366_T_ECOLI_1602_PA180abcpp, no gene assigned.
- nac [extracellular space] <=> nac [periplasm]. ijo1366_T_ECOLI_1974_NACtex, no gene assigned.
- nac [periplasm] => Niacin [cytosol]. ijo1366_T_ECOLI_1975_NACtpp, no gene assigned.
- spmd [extracellular space] <=> spmd [periplasm]. ijo1366_T_ECOLI_2030_SPMDtex, no gene assigned.
- H2O [cytosol] + ATP [cytosol] + spmd [periplasm] => ADP [cytosol] + Phosphate [cytosol] + H+ [cytosol] + Spermidine [cytosol]. ijo1366_T_ECOLI_1632_SPMDabcpp, no gene assigned.
- H+ [periplasm] + Spermidine [cytosol] => H+ [cytosol] + spmd [periplasm]. Spermidine transport out via proton antiport (periplasm), no gene assigned.
- tym [extracellular space] <=> tym [periplasm]. ijo1366_T_ECOLI_2051_TYMtex, no gene assigned.
- H+ [periplasm] + cpgn-un [cytosol] => H+ [cytosol] + cpgn-un [periplasm]. ijo1366_T_ECOLI_1667_CPGNUtpp, no gene assigned.
- H+ [periplasm] + cpgn-un [periplasm] => H+ [cytosol] + cpgn-un [extracellular space]. ijo1366_T_ECOLI_1668_CPGNUtex, no gene assigned.
- dcyt [extracellular space] <=> dcyt [periplasm]. ijo1366_T_ECOLI_1696_DCYTtex, no gene assigned.
- H+ [periplasm] + dcyt [periplasm] => H+ [cytosol] + Deoxycytidine [cytosol]. ijo1366_T_ECOLI_1697_DCYTt2pp, no gene assigned.
- 12dgr141 [periplasm] => 1,2-Diacyl-sn-glycerol (ditetradec-7-enoyl, n-C14:1) [cytosol]. ijo1366_T_ECOLI_1383_12DGR141tipp, no gene assigned.
- pppn [extracellular space] <=> Phenylpropanoate [periplasm]. ijo1366_T_ECOLI_2011_PPPNtex, no gene assigned.
- H+ [periplasm] + Phenylpropanoate [periplasm] <=> H+ [cytosol] + Phenylpropanoate [cytosol]. ijo1366_T_ECOLI_1870_PPPNt2rpp, no gene assigned.
- gam6p [extracellular space] <=> gam6p [periplasm]. ijo1366_T_ECOLI_1791_GAMAN6Ptex, no gene assigned.
- 2 Phosphate [cytosol] + gam6p [periplasm] => 2 Phosphate [periplasm] + gam6p [cytosol]. ijo1366_T_ECOLI_1792_GAM6Pt6_2pp, no gene assigned.
- Ca2+ [cytosol] + H+ [periplasm] => ca2 [periplasm] + H+ [cytosol]. ijo1366_T_ECOLI_1646_CA2t3pp, no gene assigned.
- H+ [periplasm] + fe3dhbzs [extracellular space] => H+ [cytosol] + fe3dhbzs [periplasm]. ijo1366_T_ECOLI_1738_FE3DHBZStonex, no gene assigned.
- H2O [cytosol] + ATP [cytosol] + fe3dhbzs [periplasm] => ADP [cytosol] + Phosphate [cytosol] + H+ [cytosol] + fe3dhbzs [cytosol]. ijo1366_T_ECOLI_1554_FE3DHBZSabcpp, no gene assigned.
- minohp [extracellular space] => minohp [periplasm]. ijo1366_T_ECOLI_1956_MINOHPtexi, no gene assigned.
- ttdcea [extracellular space] => ttdcea [periplasm]. ijo1366_T_ECOLI_2049_TTDCEAtexi, no gene assigned.
- ATP [cytosol] + CoA [cytosol] + H+ [periplasm] + ttdcea [periplasm] => PPi [cytosol] + AMP [cytosol] + H+ [cytosol] + Tetradecenoyl-CoA (n-C14:1CoA) [cytosol]. ijo1366_ECOLI_1538_FACOAL141t2pp_nottransport, no gene assigned.
- ser-L [extracellular space] <=> ser-L [periplasm]. ijo1366_T_ECOLI_2024_SERtex, no gene assigned.
- glc-D [extracellular space] => glc-D [periplasm]. ijo1366_T_ECOLI_1795_GLCtexi, no gene assigned.
- ttdca [extracellular space] => ttdca [periplasm]. ijo1366_T_ECOLI_2048_TTDCAtexi, no gene assigned.
- ATP [cytosol] + CoA [cytosol] + H+ [periplasm] + ttdca [periplasm] => PPi [cytosol] + AMP [cytosol] + H+ [cytosol] + tdcoa [cytosol]. ijo1366_ECOLI_1537_FACOAL140t2pp_nottransport, no gene assigned.
- dcmp [extracellular space] <=> dcmp [periplasm]. ijo1366_T_ECOLI_1695_DCMPtex, no gene assigned.
- H2O [cytosol] + ATP [cytosol] + Phosphatidylglycerophosphate (dioctadec-11-enoyl, n-C18:1) [cytosol] => ADP [cytosol] + Phosphate [cytosol] + H+ [cytosol] + pgp181 [periplasm]. ijo1366_T_ECOLI_1624_PGP181abcpp, no gene assigned.
- melib [extracellular space] <=> melib [periplasm]. ijo1366_T_ECOLI_1949_MELIBtex, no gene assigned.
- H+ [periplasm] + melib [periplasm] => H+ [cytosol] + melib [cytosol]. ijo1366_T_ECOLI_1859_MELIBt2pp, no gene assigned.
- H+ [periplasm] + melib [cytosol] => H+ [cytosol] + melib [periplasm]. ijo1366_T_ECOLI_1858_MELIBt3ipp, no gene assigned.
- H2O [cytosol] + ATP [cytosol] + Phosphatidylethanolamine (dihexadecanoyl, n-C16:0) [cytosol] => ADP [cytosol] + Phosphate [cytosol] + H+ [cytosol] + pe160 [periplasm]. ijo1366_T_ECOLI_1607_PE160abcpp, no gene assigned.
- hdca [extracellular space] => hdca [periplasm]. ijo1366_T_ECOLI_1905_HDCAtexi, no gene assigned.
- ATP [cytosol] + CoA [cytosol] + H+ [periplasm] + hdca [periplasm] => PPi [cytosol] + AMP [cytosol] + H+ [cytosol] + Palmitoyl-CoA [cytosol]. ijo1366_ECOLI_1531_FACOAL160t2pp_nottransport, no gene assigned.
- isetac [extracellular space] <=> isetac [periplasm]. ijo1366_T_ECOLI_1920_ISETACtex, no gene assigned.
- H2O [cytosol] + ATP [cytosol] + isetac [periplasm] => ADP [cytosol] + Phosphate [cytosol] + H+ [cytosol] + isetac [cytosol]. ijo1366_T_ECOLI_1575_ISETACabcpp, no gene assigned.
- maltttr [extracellular space] => maltttr [periplasm]. ijo1366_T_ECOLI_1942_MALTTTRtexi, no gene assigned.
- H2O [cytosol] + ATP [cytosol] + maltttr [periplasm] => ADP [cytosol] + Phosphate [cytosol] + H+ [cytosol] + maltttr [cytosol]. ijo1366_T_ECOLI_1586_MALTTTRabcpp, no gene assigned.
- H+ [periplasm] + feoxam-un [cytosol] => H+ [cytosol] + feoxam-un [periplasm]. T_ECOLI_1746_FEOXAMUtpp, no gene assigned.
- H+ [periplasm] + feoxam-un [periplasm] => H+ [cytosol] + feoxam-un [extracellular space]. T_ECOLI_1747_FEOXAMUtex, no gene assigned.
- H+ [periplasm] + feoxam-un [periplasm] => H+ [cytosol] + feoxam-un [extracellular space]. Ferroxamine (minus Fe3) secretion (to extracellular), no gene assigned.
- octanoate [extracellular space] <=> octa [periplasm]. ijo1366_T_ECOLI_1995_OCTAtex, no gene assigned.
- ATP [cytosol] + CoA [cytosol] + H+ [periplasm] + octa [periplasm] => PPi [cytosol] + AMP [cytosol] + H+ [cytosol] + occoa [cytosol]. ijo1366_ECOLI_1536_FACOAL80t2pp_nottransport, no gene assigned.
- amp [extracellular space] <=> amp [periplasm]. ijo1366_T_ECOLI_1494_AMPtex, no gene assigned.
- duri [extracellular space] <=> duri [periplasm]. ijo1366_T_ECOLI_1717_DURItex, no gene assigned.
- H+ [periplasm] + duri [periplasm] => H+ [cytosol] + Deoxyuridine [cytosol]. ijo1366_T_ECOLI_1718_DURIt2pp, no gene assigned.
- rib-D [extracellular space] <=> rib-D [periplasm]. ijo1366_T_ECOLI_2020_RIBtex, no gene assigned.
- H2O [cytosol] + ATP [cytosol] + rib-D [periplasm] => ADP [cytosol] + Phosphate [cytosol] + H+ [cytosol] + rib-D [cytosol]. ijo1366_T_ECOLI_1630_RIBabcpp, no gene assigned.
- NADH [cytosol] + NADP [cytosol] + 2 H+ [periplasm] => NAD [cytosol] + NADPH [cytosol] + 2 H+ [cytosol]. ijo1366_T_ECOLI_1370_THD2pp, no gene assigned.
- ala-B [extracellular space] <=> ala-B [periplasm]. ijo1366_T_ECOLI_1480_BALAtex, no gene assigned.
- H+ [periplasm] + ala-B [periplasm] => H+ [cytosol] + ala-B [cytosol]. ijo1366_T_ECOLI_1481_BALAt2pp, no gene assigned.
- udpgal [extracellular space] <=> udpgal [periplasm]. ijo1366_T_ECOLI_2058_UDPGALtex, no gene assigned.
- 5dglcn [extracellular space] <=> 5dglcn [periplasm]. ijo1366_T_ECOLI_1444_5DGLCNtex, no gene assigned.

Subsystem: Transport